iJN678 (mtefagh/sparseQFCA.jl): Oxidative Phosphorylation
Organism: an organism or community that the file does not name
12 reactions and 81 genes.
The model file names no subsystems; reactions are grouped by the subsystem or pathway that their identifiers have in BiGG, VMH, KEGG or MetaCyc, so a group may be only a fragment of its pathway.

- H+ + NADPH + Oxidized thioredoxin => NADP+ + Reduced thioredoxin in the cytosol. Thioredoxin reductase (NADPH) (EC 1.6.4.5, 1.8.1.9), encoded by slr0600.
- Plastoquinone [thylakoid lumen] + Succinate [cytosol] => Fumarate [cytosol] + Plastoquinol [thylakoid lumen]. Succinate dehydrogenase (tilacoild), encoded by frdA and sdhB.
- 4 H+ [cytosol] + NADH [cytosol] + Plastoquinone [thylakoid lumen] => 3 H+ [thylakoid lumen] + NAD+ [cytosol] + Plastoquinol [thylakoid lumen]. NAD(P)H dehydrogenase (plastoquinone-8 & 3 protons) (tilacoide), encoded by hoxF and hoxU and ndhA and ndhB and ndhC and ndhD2 and ndhE and ndhF and ndhG and ndhH and ndhI and ndhJ and sll1220 and sll1262 and sll8031 and slr1623.
- H+ [cytosol] + NADH [cytosol] + Plastoquinone [thylakoid lumen] => NAD+ [cytosol] + Plastoquinol [thylakoid lumen]. NADH dehydrogenase 2 (plastoquinone-8) (tilacoide), encoded by ndh.
- 4 H+ [cytosol] + NADPH [cytosol] + Plastoquinone [thylakoid lumen] => 3 H+ [thylakoid lumen] + NADP+ [cytosol] + Plastoquinol [thylakoid lumen]. NAD(P)H dehydrogenase (plastoquinone-8 & 3 protons) (tilacoide), encoded by hoxF and hoxU and ndhA and ndhB and ndhC and ndhD2 and ndhE and ndhF and ndhG and ndhH and ndhI and ndhJ and sll1220 and sll1262 and sll8031 and slr1623.
- NAD+ + NADPH => NADH + NADP+ in the cytosol. NAD transhydrogenase (EC 1.6.1.1, 1.6.1.2, 1.6.1.3), encoded by pntA and pntB.
- 6.94558 2-Hydroxy-3-oxopropanoate [cytosol] + 0.0282461 3-(4-Hydroxyphenyl)pyruvate [cytosol] + 0.918074 ATP C10H12N5O13P3 [cytosol] + 2 Ferricytochrome c6 [periplasm] + 0.0282461 L-Glutamate [cytosol] + 4.39051 H2O [cytosol] + 8.0275 H+ [cytosol] + 6.94558 NADH [cytosol] + 3.7037e-13 NADPH [cytosol] + 367 Plastoquinone [thylakoid lumen] + Plastoquinol [periplasm] + 0.241998 5-Phospho-alpha-D-ribose 1-diphosphate [cytosol] + 6.18615e-15 D-Ribulose 1,5-bisphosphate [cytosol] + 3.47244 Sedoheptulose 1,7-bisphosphate [cytosol] + 2.22045e-15 L-Serine [cytosol] + 1.45661e-13 Spermidine [periplasm] + 367 Succinate [cytosol] + 134.883 Sucrose C12H22O11 [extracellular space] + 3.7037e-13 Oxidized thioredoxin [cytosol] + 0.241998 Uracil [cytosol] + 2.98428e-13 Urea CH4N2O [cytosol] + 2051.48 Urea CH4N2O [extracellular space] + 0.918074 Zinc [periplasm] => 1.23723e-14 3-Phospho-D-glycerate [cytosol] + 0.918074 ADP C10H12N5O10P2 [cytosol] + 0.0282461 2-Oxoglutarate [cytosol] + 2.92242e-13 CO2 [cytosol] + 2 Ferrocytochrome c6 [periplasm] + 367 Fumarate [cytosol] + 6.94558 (R)-Glycerate [cytosol] + 4 H+ [periplasm] + 6.94558 NAD+ [cytosol] + 3.7037e-13 NADP+ [cytosol] + 5.99076e-13 Ammonium [cytosol] + 4.39051 Phosphate [cytosol] + 0.241998 Diphosphate [cytosol] + Plastoquinone [periplasm] + 367 Plastoquinol [thylakoid lumen] + 2.22045e-15 Pyruvate [cytosol] + 3.47244 Sedoheptulose 7-phosphate [cytosol] + 1.45661e-13 Spermidine [cytosol] + 134.883 Sucrose C12H22O11 [periplasm] + 3.7037e-13 Reduced thioredoxin [cytosol] + 0.0282461 L-Tyrosine [cytosol] + 0.241998 UMP C9H11N2O9P [cytosol] + 2051.48 Urea CH4N2O [periplasm] + 0.918074 Zinc [cytosol]. Cytochrome b6/f complex periplasm, encoded by apcA and apcB and apcC and apcD and apcE and apcF and cpcA and cpcB and cpcC and cpcD and cpcE and cpcF and cpcG and petA and petB and petC and petD and petE and petG and petM and ssl3803 and ycf6 and rbcL and rbcS and glpX and ilvA and frdA and sdhB and slr0600 and mmsB and sll0480 and upp and ureA and ureB and ureC and ureD and ureE and ureF and ureG and slr0798 and slr2044 and slr2045 and zntC.
- 2.53571 2-Hydroxy-3-oxopropanoate [cytosol] + 2.70791e-15 3-(4-Hydroxyphenyl)pyruvate [cytosol] + 2.04378 ADP C10H12N5O10P2 [cytosol] + 4.63629 CO2 [cytosol] + 2.70791e-15 L-Glutamate [cytosol] + 2.59252 H2O [cytosol] + 15.3405 H+ [periplasm] + 2.53571 NADH [cytosol] + 3.73629 NADPH [cytosol] + 2.04378 Phosphate [cytosol] + 1.45584e-22 Plastoquinone [periplasm] + 409 Plastoquinone [thylakoid lumen] + 1.7131 5-Phospho-alpha-D-ribose 1-diphosphate [cytosol] + 4.63629 D-Ribulose 1,5-bisphosphate [cytosol] + 5.92202e-08 Sedoheptulose 1,7-bisphosphate [cytosol] + 9.23706e-14 L-Serine [cytosol] + 1.34054 Spermidine [periplasm] + 409 Succinate [cytosol] + 34.5896 Sucrose C12H22O11 [extracellular space] + 3.73629 Oxidized thioredoxin [cytosol] + 1.7131 Uracil [cytosol] + 4.9738e-14 Urea CH4N2O [cytosol] + 6.76984 Urea CH4N2O [extracellular space] + 0.956223 Zinc [periplasm] => 9.27259 3-Phospho-D-glycerate [cytosol] + 2.70791e-15 2-Oxoglutarate [cytosol] + 2.04378 ATP C10H12N5O13P3 [cytosol] + 409 Fumarate [cytosol] + 2.53571 (R)-Glycerate [cytosol] + 16.2973 H+ [cytosol] + 2.53571 NAD+ [cytosol] + 3.73629 NADP+ [cytosol] + 1.91847e-13 Ammonium [cytosol] + 1.7131 Diphosphate [cytosol] + 1.45584e-22 Plastoquinol [periplasm] + 409 Plastoquinol [thylakoid lumen] + 9.23706e-14 Pyruvate [cytosol] + 5.92202e-08 Sedoheptulose 7-phosphate [cytosol] + 1.34054 Spermidine [cytosol] + 1.12497e-22 Sucrose C12H22O11 [cytosol] + 34.5896 Sucrose C12H22O11 [periplasm] + 3.73629 Reduced thioredoxin [cytosol] + 2.70791e-15 L-Tyrosine [cytosol] + 1.7131 UMP C9H11N2O9P [cytosol] + 6.76984 Urea CH4N2O [periplasm] + 0.956223 Zinc [cytosol]. ATP synthase (four protons for one ATP), encoded by atp1 and atpA and atpB and atpC and atpD and atpE and atpF and atpG and atpH and atpI and rbcL and rbcS and glpX and ilvA and frdA and sdhB and frdA and sdhB and ggtA and slr0529 and slr0530 and slr0531 and slr0600 and mmsB and sll0480 and upp and ureA and ureB and ureC and ureD and ureE and ureF and ureG and slr0798 and slr2044 and slr2045 and zntC.
- 0.380952 2-Hydroxy-3-oxopropanoate [cytosol] + 4.44089e-16 3-(4-Hydroxyphenyl)pyruvate [cytosol] + 1.47141e-14 ATP C10H12N5O13P3 [cytosol] + 3.36881 CO2 [cytosol] + 4.44089e-16 L-Glutamate [cytosol] + 19.733 H2O [cytosol] + 1.43885e-13 H+ [periplasm] + 0.380952 NADH [cytosol] + 4.26326e-14 NADPH [cytosol] + 0.5 O2 [periplasm] + 924 Plastoquinone [thylakoid lumen] + Plastoquinol [periplasm] + 1.33227e-15 5-Phospho-alpha-D-ribose 1-diphosphate [cytosol] + 10.6454 D-Ribulose 1,5-bisphosphate [cytosol] + 1.81102 Sedoheptulose 1,7-bisphosphate [cytosol] + 3157.41 L-Serine [cytosol] + 1.43885e-13 Spermidine [periplasm] + 924 Succinate [cytosol] + 22.041 Sucrose C12H22O11 [extracellular space] + 4.26326e-14 Oxidized thioredoxin [cytosol] + 1.33227e-15 Uracil [cytosol] + 7.2766 Urea CH4N2O [cytosol] + 0.333333 Urea CH4N2O [extracellular space] + 1.37077e-14 Zinc [periplasm] => 21.2908 3-Phospho-D-glycerate [cytosol] + 1.47141e-14 ADP C10H12N5O10P2 [cytosol] + 4.44089e-16 2-Oxoglutarate [cytosol] + 924 Fumarate [cytosol] + 0.380952 (R)-Glycerate [cytosol] + H2O [periplasm] + 6.35667 H+ [cytosol] + 0.380952 NAD+ [cytosol] + 4.26326e-14 NADP+ [cytosol] + 3171.96 Ammonium [cytosol] + 1.81102 Phosphate [cytosol] + 1.33227e-15 Diphosphate [cytosol] + Plastoquinone [periplasm] + 924 Plastoquinol [thylakoid lumen] + 3157.41 Pyruvate [cytosol] + 1.81102 Sedoheptulose 7-phosphate [cytosol] + 1.43885e-13 Spermidine [cytosol] + 22.041 Sucrose C12H22O11 [periplasm] + 4.26326e-14 Reduced thioredoxin [cytosol] + 4.44089e-16 L-Tyrosine [cytosol] + 1.33227e-15 UMP C9H11N2O9P [cytosol] + 0.333333 Urea CH4N2O [periplasm] + 1.37077e-14 Zinc [cytosol]. Cytochrome oxidase bd (plastocianine-8  2 protons), encoded by cydA and cydB and rbcL and rbcS and glpX and ilvA and frdA and sdhB and slr0600 and mmsB and sll0480 and upp and ureA and ureB and ureC and ureD and ureE and ureF and ureG and slr0798 and slr2044 and slr2045 and zntC.
- 4 H+ [cytosol] + NADPH [cytosol] + Plastoquinone [periplasm] => 3 H+ [periplasm] + NADP+ [cytosol] + Plastoquinol [periplasm]. NAD(P)H dehydrogenase (plastoquinone-8 & 3 protons), encoded by hoxF and hoxU and ndhA and ndhB and ndhC and ndhD2 and ndhE and ndhF and ndhG and ndhH and ndhI and ndhJ and sll1220 and sll1262 and sll8031 and slr1623.
- 1.20792e-13 2-Hydroxy-3-oxopropanoate [cytosol] + 0.488515 3-(4-Hydroxyphenyl)pyruvate [cytosol] + 9.9706e-14 ATP C10H12N5O13P3 [cytosol] + 0.488515 L-Glutamate [cytosol] + 353.866 H2O [cytosol] + 692.774 H+ [cytosol] + 1.20792e-13 NADH [cytosol] + 5.81593 NADPH [cytosol] + 0.5 O2 [periplasm] + 193 Plastoquinone [thylakoid lumen] + Plastoquinol [periplasm] + 3.93435 5-Phospho-alpha-D-ribose 1-diphosphate [cytosol] + 5.2445 D-Ribulose 1,5-bisphosphate [cytosol] + 2.89764 Sedoheptulose 1,7-bisphosphate [cytosol] + 8.88178e-16 L-Serine [cytosol] + 1.45217e-13 Spermidine [periplasm] + 193 Succinate [cytosol] + 1 Sucrose C12H22O11 [extracellular space] + 5.81593 Oxidized thioredoxin [cytosol] + 3.93435 Uracil [cytosol] + 345.723 Urea CH4N2O [cytosol] + 2050.98 Urea CH4N2O [extracellular space] + 9.92459e-14 Zinc [periplasm] => 10.489 3-Phospho-D-glycerate [cytosol] + 9.9706e-14 ADP C10H12N5O10P2 [cytosol] + 0.488515 2-Oxoglutarate [cytosol] + 340.479 CO2 [cytosol] + 193 Fumarate [cytosol] + 1.20792e-13 (R)-Glycerate [cytosol] + H2O [periplasm] + 6 H+ [periplasm] + 1.20792e-13 NAD+ [cytosol] + 5.81593 NADP+ [cytosol] + 691.447 Ammonium [cytosol] + 2.89764 Phosphate [cytosol] + 3.93435 Diphosphate [cytosol] + Plastoquinone [periplasm] + 193 Plastoquinol [thylakoid lumen] + 8.88178e-16 Pyruvate [cytosol] + 2.89764 Sedoheptulose 7-phosphate [cytosol] + 1.45217e-13 Spermidine [cytosol] + 1 Sucrose C12H22O11 [periplasm] + 5.81593 Reduced thioredoxin [cytosol] + 0.488515 L-Tyrosine [cytosol] + 3.93435 UMP C9H11N2O9P [cytosol] + 2050.98 Urea CH4N2O [periplasm] + 9.92459e-14 Zinc [cytosol]. Cytochrome b6/f complex periplasm, encoded by apcA and apcB and apcC and apcD and apcE and apcF and cpcA and cpcB and cpcC and cpcD and cpcE and cpcF and cpcG and petA and petB and petC and petD and petE and petG and petM and ssl3803 and ycf6 and ctaC and ctaD and ctaE and rbcL and rbcS and glpX and ilvA and frdA and sdhB and slr0600 and mmsB and sll0480 and upp and ureA and ureB and ureC and ureD and ureE and ureF and ureG and slr0798 and slr2044 and slr2045 and zntC.
- 4 H+ [cytosol] + NADH [cytosol] + Plastoquinone [periplasm] => 3 H+ [periplasm] + NAD+ [cytosol] + Plastoquinol [periplasm]. NAD(P)H dehydrogenase (plastoquinone-8 & 3 protons), encoded by hoxF and hoxU and ndhA and ndhB and ndhC and ndhD2 and ndhE and ndhF and ndhG and ndhH and ndhI and ndhJ and sll1220 and sll1262 and sll8031 and slr1623.